methanogenesis from acetate in an organism or community that the file does not name
Subsystem of Oscillatoria-nigro-viridis (paromita98/RECONSTRUCTION-OF-GENOME-SCALE-METABOLIC-MODEL), a genome-scale metabolic model of an organism or community that the file does not name. It holds 4 reactions and 1 gene.

reaction | equation | compartment | EC | gene rule | PMID
rxn00173_c0: acetyl-CoA:phosphate acetyltransferase | Phosphate + Acetyl-CoA <=> CoA + Acetylphosphate | cytosol | 2.3.1.8 | - | -
rxn00225_c0: ATP:acetate phosphotransferase | ATP + Acetate <=> ADP + Acetylphosphate | cytosol | 2.7.2.1 | NC_019729_1_6065971_6064787 | -
rxn15962_c0: carbon monoxide dehydrogenase/acetyl-CoA synthase (CODH/ACS) | H+ + Acetyl-CoA + H4MPT => CoA + CO + 5-Methyl-H4MPT | cytosol | 1.2.7.4 | - | -
rxn07189_c0: carbon-monoxide,water:ferredoxin oxidoreductase | H2O + CO + 2 Oxidizedferredoxin <=> 3 H+ + CO2 + 2 Reducedferredoxin | cytosol | 1.2.7.4 | - | -